Tryptophan metabolism in Streptococcus agalactiae MRI Z1 218
Subsystem of AGORA2 Streptococcus agalactiae MRI Z1 218, a genome-scale metabolic model of Streptococcus agalactiae MRI Z1 218, version 2.01. It holds 6 reactions and 6 genes.

- 5-hydroxy-L-tryptophan + H+ => CO2 + Serotonin in the cytosol. 5-Hydroxy-L-Tryptophan Decarboxy-Lyase (EC 4.1.1.28), encoded by WP_000019267.1 or SAG0166_RS0108900.
- 5-hydroxykynurenine + H+ => 5-Hydroxykynurenamine + CO2 in the cytosol. 5-Hydroxykynurenamine Decarboxy-Lyase (EC 4.1.1.28), encoded by WP_000019267.1 or SAG0166_RS0108900.
- 2 Acetyl-CoA <=> Acetoacetyl-CoA + CoA in the cytosol. Acetyl Coenzyme A C-Acetyltransferase (EC 2.3.1.9), encoded by SAG0166_RS0107880 or (WP_000796097.1 or SAG0166_RS0107880).
- 5-(beta-Formylethyl)-4,6-dihydroxypicolinate + H2O + NADP+ <=> 5-(beta-Carboxyethyl)-4,6-dihydroxypicolinate + 2 H+ + NADPH in the cytosol. 5-(2-Formylethyl)-4,6-dihydroxypicolinate: NADP+ Oxidoreductase, encoded by WP_000542450.1 or SAG0166_RS0109680.
- 5-(beta-Formylethyl)-4,6-dihydroxypicolinate + H2O + NAD+ <=> 5-(beta-Carboxyethyl)-4,6-dihydroxypicolinate + 2 H+ + NADH in the cytosol. 5-(2-Formylethyl)-4,6-dihydroxypicolinate: NAD+ Oxidoreductase, encoded by SAG0166_RS0109680 or WP_000542450.1.
- H+ + L-tryptophan => CO2 + Tryptamine in the cytosol. L-Tryptophan Decarboxy-Lyase (EC 4.1.1.28), encoded by SAG0166_RS0108900 or WP_000019267.1.